Rhodosporidium toruloides-GEM_v1.3.0 (SysBioChalmers/MESBcourse): Pentose and glucuronate interconversions
Organism: Rhodotorula toruloides NP11
18 reactions and 17 genes.

- D-glyceraldehyde + H+ + NADPH -> glycerol + NADP(+) in the cytoplasm. alcohol dehydrogenase (glycerol, NADP) (EC 1.1.1.-, 1.1.1.21), encoded by RHTO_00641 or RHTO_03963 or RHTO_06555. Included by getModelFromHomology
- L-xylulose + H+ + NADPH <-> NADP(+) + xylitol in the cytoplasm. L-xylulose reductase (EC 1.1.1.10), encoded by RHTO_00373. Manual curation
- NAD + xylitol -> D-xylulose + H+ + NADH in the cytoplasm. xylitol dehydrogenase (D-xyulose-forming) (EC 1.1.1.9), encoded by RHTO_01970. Included by getModelFromHomology
- ATP + D-xylulose -> ADP + D-xylulose 5-phosphate + H+ in the cytoplasm. xylulokinase (EC 2.7.1.17), encoded by RHTO_04556. Manual curation
- D-ribulose 5-phosphate <-> D-xylulose 5-phosphate in the cytoplasm. ribulose 5-phosphate 3-epimerase (EC 5.1.3.1), encoded by RHTO_05984. Included by getModelFromHomology
- 2-methylbutanal + H+ + NADPH -> 2-methylbutanol + NADP(+) in the cytoplasm. aldehyde dehydrogenase (2-methylbutanol, NADP) (EC 1.1.1.-, 1.1.1.2), encoded by RHTO_00641 or RHTO_01922 or RHTO_01930 or RHTO_03963 or RHTO_06555 or RHTO_07249 or RHTO_07889. Included by getModelFromHomology
- H+ + NADPH + phenylacetaldehyde -> 2-phenylethanol + NADP(+) in the cytoplasm. aldehyde dehydrogenase (2-phenylethanol, NADP) (EC 1.1.1.2), encoded by RHTO_01922 or RHTO_01930 or RHTO_07249 or RHTO_07889. Included by getModelFromHomology
- 3-methylbutanal + H+ + NADPH -> isoamylol + NADP(+) in the cytoplasm. aldehyde dehydrogenase (isoamyl alcohol, NADP) (EC 1.1.1.2), encoded by RHTO_01922 or RHTO_01930 or RHTO_07249 or RHTO_07889. Included by getModelFromHomology
- H+ + isobutyraldehyde + NADPH -> isobutanol + NADP(+) in the cytoplasm. aldehyde dehydrogenase (isobutyl alcohol, NADP) (EC 1.1.1.2), encoded by RHTO_01922 or RHTO_01930 or RHTO_07249 or RHTO_07889. Included by getModelFromHomology
- H+ + L-arabinose + NADPH -> L-arabinitol + NADP(+) in the cytoplasm. arabinose reductase (EC 1.1.1.-, 1.1.1.21), encoded by RHTO_00641 or RHTO_07387. Manual curation
- L-arabinitol + NAD <-> L-xylulose + H+ + NADH in the cytoplasm. arabinitol 4-dehydrogenase (EC 1.1.1.12), encoded by RHTO_01629. Manual curation
- D-glucitol + NAD -> D-fructose + H+ + NADH in the cytoplasm. D-sorbitol dehydrogenase (D-fructose producing) (EC 1.1.1.14), encoded by RHTO_01629 or RHTO_01970. Included by getModelFromHomology
- H2O + pectin -> D-galacturonate in the extracellular. endopolygalacturonase (EC 3.2.1.15), encoded by RHTO_03419. Included by getModelFromHomology
- H+ + methylglyoxal + NADPH -> (S)-lactaldehyde + NADP(+) in the cytoplasm. L-lactaldehyde:NADP+ 1-oxidoreductase (EC 1.1.1.-, 1.1.1.21, 1.1.1.265, 1.1.1.283), encoded by RHTO_00641 or RHTO_03406 or RHTO_03963. Included by getModelFromHomology
- L-glucitol + NAD -> H+ + L-sorbose + NADH in the cytoplasm. L-sorbitol dehydrogenase (L-sorbose-producing) (EC 1.1.1.14), encoded by RHTO_01970. Included by getModelFromHomology
- D-glucose 1-phosphate + H+ + UTP <-> diphosphate + UDP-D-glucose in the cytoplasm. UTP-glucose-1-phosphate uridylyltransferase (EC 2.7.7.9), encoded by RHTO_06551. Included by getModelFromHomology
- H2O + 2 NAD + UDP-D-glucose <-> UDP-D-glucuronate + 3 H+ + 2 NADH in the cytoplasm. UDP-glucose:NAD+ 6-oxidoreductase (EC 1.1.1.22), encoded by RHTO_00749. Included by getModelFromHomology
- D-xylose + H+ + NADPH -> NADP(+) + xylitol in the cytoplasm. xylose reductase (EC 1.1.1.-, 1.1.1.21), encoded by RHTO_03963. Included by getModelFromHomology

Genes: RHTO_00641, RHTO_03963, RHTO_06555, RHTO_01922, RHTO_01930, RHTO_07249, RHTO_07889, RHTO_07387, RHTO_01629, RHTO_01970, RHTO_03419, RHTO_03406, RHTO_05984, RHTO_06551, RHTO_04556, RHTO_00373, RHTO_00749